A KEGG organism pathway
Organism: Pseudomonas tensinigenes (Prokaryotes > Bacteria > other Gammaproteobacteria > Pseudomonas) (part 7 of 10)
Derived from the reference map by orthology, which does not show that the pathway is active here.

Further reactions:
- 2-Dehydro-3-deoxy-D-gluconate <=> 2-Dehydro-3-deoxy-6-phospho-D-gluconate. ATP + 2-Dehydro-3-deoxy-D-gluconate <=> ADP + 2-Dehydro-3-deoxy-6-phospho-D-gluconate (R01541, EC 2.7.1.45). Catalysed by 2-dehydro-3-deoxygluconokinase: HU718_013835.
- D-Glyceraldehyde 3-phosphate <=> 3-Phospho-D-glycerate. D-Glyceraldehyde 3-phosphate + NADP+ + H2O <=> 3-Phospho-D-glycerate + NADPH + H+ (R01058, EC 1.2.1.9). Catalysed by glyceraldehyde-3-phosphate dehydrogenase (NADP+): HU718_016370.
- 5-Aminopentanal <=> 5-Aminopentanoate. 5-Aminopentanal + NAD+ + H2O <=> 5-Aminopentanoate + NADH + H+ (R12215, EC 1.2.1.19). Catalysed by aminobutyraldehyde dehydrogenase: HU718_006340, HU718_006365.
- Thiamin monophosphate <=> Thiamine. Thiamin monophosphate + H2O <=> Thiamine + Orthophosphate (R02135, EC 3.1.3.100). Catalysed by ribosome biogenesis GTPase / thiamine phosphate phosphatase: rsgA (HU718_003605).
- UDP-N-acetyl-alpha-D-glucosamine <=> UDP-2-acetamido-2,6-dideoxy-beta-L-arabino-hexos-4-ulose. UDP-N-acetyl-alpha-D-glucosamine <=> UDP-2-acetamido-2,6-dideoxy-beta-L-arabino-hexos-4-ulose + H2O (R09697, EC 4.2.1.115). Catalysed by UDP-N-acetylglucosamine 4,6-dehydratase: pseB (HU718_008830).
- 2-trans,6-trans-Farnesal <=> Farnesoic acid. 2-trans,6-trans-Farnesal + NAD+ + H2O <=> Farnesoic acid + NADH + H+ (R08146, EC 1.2.1.3). Catalysed by aldehyde dehydrogenase (NAD+): HU718_015140, HU718_017755.
- Nicotinate <=> 6-Hydroxynicotinate. Nicotinate + H2O + 2 Ferricytochrome <=> 6-Hydroxynicotinate + 2 Ferrocytochrome + 2 H+ (R09473, EC 1.17.2.1). Catalysed by nicotinate dehydrogenase subunit A: HU718_015445; nicotinate dehydrogenase subunit B: HU718_015440.
- L-Threonine <=> 2-Oxobutanoate. L-Threonine <=> 2-Oxobutanoate + Ammonia (R00996, EC 4.3.1.19). Catalysed by threonine dehydratase: ilvA.
- 7,8-Dihydroneopterin 3'-triphosphate <=> 6-Pyruvoyltetrahydropterin. 7,8-Dihydroneopterin 3'-triphosphate <=> 6-Pyruvoyltetrahydropterin + Triphosphate (R04286, EC 4.2.3.12). Catalysed by 6-pyruvoyltetrahydropterin/6-carboxytetrahydropterin synthase: queD.
- L-Serine <=> O-Acetyl-L-serine. L-Serine + Acetyl-CoA <=> O-Acetyl-L-serine + CoA (R00586, EC 2.3.1.30). Catalysed by serine O-acetyltransferase: HU718_002225, cysE (HU718_024975).
- Ammonia <=> L-Glutamine. ATP + L-Glutamate + Ammonia <=> ADP + Orthophosphate + L-Glutamine (R00253, EC 6.3.1.2). Catalysed by glutamine synthetase: glnA (HU718_002760), HU718_011835, HU718_014980, HU718_015570, HU718_018345, HU718_018455, HU718_023125, HU718_029060, HU718_029065.
- Pseudaminic acid <=> CMP-pseudaminic acid. Pseudaminic acid + CTP <=> CMP-pseudaminic acid + Diphosphate (R09843, EC 2.7.7.81). Catalysed by pseudaminic acid cytidylyltransferase: pseF (HU718_008845).
- L-Aspartate 4-semialdehyde <=> L-2,4-Diaminobutanoate. L-Glutamate + L-Aspartate 4-semialdehyde <=> 2-Oxoglutarate + L-2,4-Diaminobutanoate (R06977, EC 2.6.1.76). Catalysed by diaminobutyrate-2-oxoglutarate transaminase: HU718_021095.
- Propanoyl-CoA <=> Propenoyl-CoA. Electron-transferring flavoprotein + Propanoyl-CoA <=> Reduced electron-transferring flavoprotein + Propenoyl-CoA (R04432, EC 1.3.8.1). Catalysed by butyryl-CoA dehydrogenase: HU718_015675.
- 3-Oxopropanoate <=> Acetyl-CoA. 3-Oxopropanoate + CoA + NAD+ <=> Acetyl-CoA + CO2 + NADH + H+ (R00705, EC 1.2.1.18, 1.2.1.27). Catalysed by malonate-semialdehyde dehydrogenase (acetylating) / methylmalonate-semialdehyde dehydrogenase: HU718_004485, HU718_004540.
- 3-Oxopropanoate <=> Acetyl-CoA. 3-Oxopropanoate + CoA + NADP+ <=> Acetyl-CoA + CO2 + NADPH + H+ (R00706, EC 1.2.1.18). Catalysed by malonate-semialdehyde dehydrogenase (acetylating) / methylmalonate-semialdehyde dehydrogenase: HU718_004485, HU718_004540.
- 5-Carboxymethyl-2-hydroxymuconate <=> 5-Carboxy-2-oxohept-3-enedioate (R04379, EC 5.3.3.10). Catalysed by 5-carboxymethyl-2-hydroxymuconate isomerase: HU718_008085, HU718_011215.
- Acetoacetate <=> (R)-3-Hydroxybutanoate. (R)-3-Hydroxybutanoate + NAD+ <=> Acetoacetate + NADH + H+ (R01361, EC 1.1.1.30). Catalysed by 3-hydroxybutyrate dehydrogenase: hbdH (HU718_013860).
- 3-Aminopropanal <=> beta-Alanine. 3-Aminopropanal + NAD+ + H2O <=> beta-Alanine + NADH + H+ (R00904, EC 1.2.1.3). Catalysed by aldehyde dehydrogenase (NAD+): HU718_015140, HU718_017755.
- 8-Amino-7-(carboxyamino)nonanoate <=> Dethiobiotin. 8-Amino-7-(carboxyamino)nonanoate + ATP <=> Dethiobiotin + ADP + Orthophosphate (R12934, EC 6.3.3.3). Catalysed by dethiobiotin synthetase: bioD.
- S-Adenosyl-L-homocysteine <=> L-Homocysteine. S-Adenosyl-L-homocysteine + H2O <=> Adenosine + L-Homocysteine (R00192, EC 3.13.2.1). Catalysed by adenosylhomocysteinase: ahcY (HU718_028430).
- 1D-myo-Inositol 3-phosphate <=> myo-Inositol. 1D-myo-Inositol 3-phosphate + H2O <=> myo-Inositol + Orthophosphate (R01187, EC 3.1.3.25). Catalysed by myo-inositol-1(or 4)-monophosphatase: HU718_024985.
- L-Arginine <=> Agmatine. L-Arginine <=> Agmatine + CO2 (R00566, EC 4.1.1.19). Catalysed by arginine decarboxylase: HU718_018075; arginine decarboxylase: speA (HU718_004185).
- L-Tyrosine <=> 3,4-Dihydroxy-L-phenylalanine. L-Tyrosine + Oxygen <=> 3,4-Dihydroxy-L-phenylalanine + H2O (R00731, EC 1.14.18.1). Catalysed by tyrosinase: HU718_018670.
- (S)-Malate <=> Pyruvate + CO2. (S)-Malate + NADP+ <=> Pyruvate + CO2 + NADPH + H+ (R00216, EC 1.1.1.40). Catalysed by malate dehydrogenase (oxaloacetate-decarboxylating)(NADP+): HU718_003040.
- sn-Glycerol 3-phosphate <=> 1-Acyl-sn-glycerol 3-phosphate. sn-Glycerol 3-phosphate + Acyl-CoA <=> 1-Acyl-sn-glycerol 3-phosphate + CoA (R00851, EC 2.3.1.15). Catalysed by glycerol-3-phosphate O-acyltransferase: plsB (HU718_006540).
- 1-Acyl-sn-glycerol 3-phosphate <=> Phosphatidate. Phosphatidate + CoA <=> 1-Acyl-sn-glycerol 3-phosphate + Acyl-CoA (R02241, EC 2.3.1.51). Catalysed by 1-acyl-sn-glycerol-3-phosphate acyltransferase: HU718_001080, HU718_009980.
- (S)-1-Pyrroline-5-carboxylate <=> L-Proline. L-Proline + NAD+ <=> (S)-1-Pyrroline-5-carboxylate + NADH + H+ (R01248, EC 1.5.1.2). Catalysed by pyrroline-5-carboxylate reductase: HU718_028625.
- N6-Hydroxy-L-lysine <=> N6-Acetyl-N6-hydroxy-L-lysine. Acetyl-CoA + N6-Hydroxy-L-lysine <=> CoA + N6-Acetyl-N6-hydroxy-L-lysine (R03168, EC 2.3.1.102). Catalysed by acetyl CoA:N6-hydroxylysine acetyl transferase: HU718_021150.
- 3-(Methylthio)propanoyl-CoA <=> 3-(Methylthio)acryloyl-CoA. 3-(Methylthio)propanoyl-CoA + Acceptor <=> 3-(Methylthio)acryloyl-CoA + Reduced acceptor (R11130, EC 1.3.99.41). Catalysed by 3-(methylsulfanyl)propanoyl-CoA dehydrogenase: HU718_027865, HU718_027870, HU718_027880.
- dTDP-4-oxo-6-deoxy-D-glucose <=> dTDP-4-amino-4,6-dideoxy-D-galactose. dTDP-4-amino-4,6-dideoxy-D-galactose + 2-Oxoglutarate <=> dTDP-4-oxo-6-deoxy-D-glucose + L-Glutamate (R04438, EC 2.6.1.59). Catalysed by dTDP-4-amino-4,6-dideoxygalactose transaminase: rffA (HU718_020475).
- Prephenate <=> 3-(4-Hydroxyphenyl)pyruvate. Prephenate + NAD+ <=> 3-(4-Hydroxyphenyl)pyruvate + CO2 + NADH + H+ (R01728, EC 1.3.1.12). Catalysed by cyclohexadieny/prephenate dehydrogenase / 3-phosphoshikimate 1-carboxyvinyltransferase: HU718_021930.
- L-Ornithine <=> D-Ornithine (R00672, EC 5.1.1.10). Catalysed by amino-acid racemase: HU718_016295.
- L-Arogenate <=> L-Phenylalanine. L-Arogenate <=> L-Phenylalanine + H2O + CO2 (R00691, EC 4.2.1.51, 4.2.1.91). Catalysed by cyclohexadienyl dehydratase: HU718_020445; chorismate mutase / prephenate dehydratase: pheA.
- L-Ornithine <=> Putrescine. L-Ornithine <=> Putrescine + CO2 (R00670, EC 4.1.1.17). Catalysed by ornithine decarboxylase: HU718_005120.
- UDP-glucuronate <=> UDP-D-galacturonate (R01385, EC 5.1.3.6). Catalysed by UDP-glucuronate 4-epimerase: HU718_011655.
- Hexadecanoic acid <=> Palmitoyl-CoA. ATP + Hexadecanoic acid + CoA <=> AMP + Palmitoyl-CoA + Diphosphate (R01280, EC 6.2.1.3). Catalysed by long-chain-fatty-acid---CoA ligase: HU718_022630, fadD1 (HU718_023570), fadD2 (HU718_023575).
- Ubiquinone + NADH + H+ => Ubiquinol + NAD+. Ubiquinone + NADH + H+ + 4 H+ <=> Ubiquinol + NAD+ + 4 H+ (R11945, EC 7.1.1.2). Catalysed by NADH-quinone oxidoreductase subunit E: nuoE (HU718_019255); NADH-quinone oxidoreductase subunit F: nuoF (HU718_019260); NADH-quinone oxidoreductase subunit G: nuoG (HU718_019265); NADH-quinone oxidoreductase subunit H: nuoH (HU718_019270); NADH-quinone oxidoreductase subunit I: nuoI (HU718_019275); NADH-quinone oxidoreductase subunit J: nuoJ (HU718_019280); NADH-quinone oxidoreductase subunit K: nuoK (HU718_019285); NADH-quinone oxidoreductase subunit L: nuoL (HU718_019290); NADH-quinone oxidoreductase subunit M: nuoM (HU718_019295); NADH-quinone oxidoreductase subunit N: nuoN (HU718_019300); NADH-quinone oxidoreductase subunit C/D: nuoC (HU718_019250).
- D-Ribose 5-phosphate <=> 5-Phospho-alpha-D-ribose 1-diphosphate. ATP + D-Ribose 5-phosphate <=> AMP + 5-Phospho-alpha-D-ribose 1-diphosphate (R01049, EC 2.7.6.1). Catalysed by ribose-phosphate pyrophosphokinase: HU718_025655.
- 2-Oxoadipate <=> Glutaryl-CoA. 2-Oxoadipate + CoA + NAD+ <=> Glutaryl-CoA + CO2 + NADH + H+ (R01933, EC 1.2.1.-). Catalysed by dihydrolipoyl dehydrogenase: lpdA; 2-oxoglutarate dehydrogenase E2 component (dihydrolipoamide succinyltransferase): odhB.
- 3-Dehydroshikimate <=> 3,4-Dihydroxybenzoate. 3-Dehydroshikimate <=> 3,4-Dihydroxybenzoate + H2O (R01627, EC 4.2.1.118). Catalysed by 3-dehydroshikimate dehydratase: HU718_026480.
- Malonyl-[acyl-carrier protein] + Hexadecanoyl-[acp] <=> 3-Oxostearoyl-[acp]. Hexadecanoyl-[acp] + Malonyl-[acyl-carrier protein] <=> 3-Oxostearoyl-[acp] + Acyl-carrier protein + CO2 (R07762, EC 2.3.1.179, 2.3.1.41). Catalysed by 3-oxoacyl-[acyl-carrier-protein] synthase I: HU718_003150, fabB; 3-oxoacyl-[acyl-carrier-protein] synthase II: HU718_003135, HU718_004570, fabF.
- 3-Oxostearoyl-[acp] <=> (3R)-3-Hydroxyoctadecanoyl-[acyl-carrier protein]. 3-Oxostearoyl-[acp] + NADPH + H+ <=> (3R)-3-Hydroxyoctadecanoyl-[acyl-carrier protein] + NADP+ (R07763, EC 1.1.1.100). Catalysed by 3-oxoacyl-[acyl-carrier protein] reductase: HU718_003140, HU718_004330, HU718_004585, HU718_010040, HU718_015505, fabG, HU718_024325.
- (3R)-3-Hydroxyoctadecanoyl-[acyl-carrier protein] <=> (2E)-Octadecenoyl-[acp]. (3R)-3-Hydroxyoctadecanoyl-[acyl-carrier protein] <=> (2E)-Octadecenoyl-[acp] + H2O (R07764, EC 2.3.1.-, 4.2.1.-). Catalysed by 3-hydroxyacyl-[acyl-carrier-protein] dehydratase: fabZ.
- (2E)-Octadecenoyl-[acp] <=> Octadecanoyl-[acyl-carrier protein]. (2E)-Octadecenoyl-[acp] + NADH + H+ <=> Octadecanoyl-[acyl-carrier protein] + NAD+ (R07765, EC 1.3.1.9). Catalysed by enoyl-[acyl-carrier protein] reductase I: HU718_018130.
- Retinol <=> Retinal. Retinol + NAD+ <=> Retinal + NADH + H+ (R02124, EC 1.1.1.1). Catalysed by S-(hydroxymethyl)glutathione dehydrogenase / alcohol dehydrogenase: HU718_006745.
- CoA <=> Acyl-carrier protein. CoA + Apo-[acyl-carrier protein] <=> Adenosine 3',5'-bisphosphate + Acyl-carrier protein (R01625, EC 2.7.8.7). Catalysed by enterobactin synthetase component D / holo-[acyl-carrier protein] synthase: HU718_022815.
- Acyl-carrier protein <=> Pantetheine 4'-phosphate. Acyl-carrier protein + H2O <=> Pantetheine 4'-phosphate + Apo-[acyl-carrier protein] (R01623, EC 3.1.4.14). Catalysed by acyl carrier protein phosphodiesterase: HU718_007620.
- Pantetheine 4'-phosphate <=> Dephospho-CoA. Dephospho-CoA + H2O <=> Pantetheine 4'-phosphate + AMP (R03036, EC 3.6.1.9). Catalysed by nucleoside triphosphate diphosphatase: mazG (HU718_022685).
- Acetoacetyl-CoA <=> Acetoacetate. ATP + Acetoacetate + CoA <=> AMP + Diphosphate + Acetoacetyl-CoA (R01357, EC 6.2.1.16). Catalysed by acetoacetyl-CoA synthetase: HU718_013855.
- (S)-3-Hydroxybutanoyl-CoA <=> (R)-3-Hydroxybutanoyl-CoA (R03276, EC 5.1.2.3). Catalysed by 3-hydroxyacyl-CoA dehydrogenase / enoyl-CoA hydratase / 3-hydroxybutyryl-CoA epimerase: HU718_009965; 3-hydroxyacyl-CoA dehydrogenase / enoyl-CoA hydratase / 3-hydroxybutyryl-CoA epimerase / enoyl-CoA isomerase: fadB.
- (R)-3-Hydroxybutanoyl-CoA <=> Poly-beta-hydroxybutyrate. n (R)-3-Hydroxybutanoyl-CoA <=> Poly-beta-hydroxybutyrate + n CoA (R04254, EC 2.3.1.304). Catalysed by poly[(R)-3-hydroxyalkanoate] polymerase subunit PhaC: phaC (HU718_002985), phaC (HU718_002995).
- 3-Oxopropanoate <=> beta-Alanine. L-Alanine + 3-Oxopropanoate <=> Pyruvate + beta-Alanine (R00907, EC 2.6.1.18). Catalysed by beta-alanine--pyruvate transaminase: HU718_004480.
- 3-Oxopropanoate <=> beta-Alanine. beta-Alanine + 2-Oxoglutarate <=> 3-Oxopropanoate + L-Glutamate (R00908, EC 2.6.1.19). Catalysed by 4-aminobutyrate aminotransferase / (S)-3-amino-2-methylpropionate transaminase / 5-aminovalerate transaminase: gabT.
- Propanoyl-CoA <=> Propanoyl phosphate. Propanoyl-CoA + Orthophosphate <=> Propanoyl phosphate + CoA (R00921, EC 2.3.1.8). Catalysed by phosphate acetyltransferase: pta.
- Propanoyl-CoA <=> 2-Methylacetoacetyl-CoA. Propanoyl-CoA + Acetyl-CoA <=> CoA + 2-Methylacetoacetyl-CoA (R00927, EC 2.3.1.16). Catalysed by acetyl-CoA acyltransferase: fadA, HU718_022035.
- Propanoyl-CoA <=> Enzyme N6-(S-propyldihydrolipoyl)lysine. Propanoyl-CoA + Enzyme N6-(dihydrolipoyl)lysine <=> CoA + Enzyme N6-(S-propyldihydrolipoyl)lysine (R10998, EC 2.3.1.168). Catalysed by 2-oxoisovalerate dehydrogenase E2 component (dihydrolipoyl transacylase): HU718_018690.
- Fumarate <=> L-Aspartate. L-Aspartate <=> Fumarate + Ammonia (R00490, EC 4.3.1.1). Catalysed by aspartate ammonia-lyase: aspA (HU718_000575).
- L-Glutamate <=> L-Glutamine. L-Glutamine + H2O <=> L-Glutamate + Ammonia (R00256, EC 3.5.1.2, 3.5.1.38, 6.3.5.5). Catalysed by glutaminase: glsB (HU718_012235); carbamoyl-phosphate synthase large subunit: carB; carbamoyl-phosphate synthase small subunit: carA; glutamin-(asparagin-)ase: HU718_010935.
- 2-Oxoglutaramate <=> 2-Oxoglutarate. 2-Oxoglutaramate + H2O <=> 2-Oxoglutarate + Ammonia (R00269, EC 3.5.1.3). Catalysed by omega-amidase: HU718_024880.
- L-Glutamate <=> D-Glutamate (R00260, EC 5.1.1.3). Catalysed by glutamate racemase: murI (HU718_025610).
- 2-Oxoglutarate <=> L-Glutamate. 2 L-Glutamate + NADP+ <=> L-Glutamine + 2-Oxoglutarate + NADPH + H+ (R00114, EC 1.4.1.13). Catalysed by glutamate synthase (NADPH) large chain: gltB; glutamate synthase (NADPH) small chain: HU718_003095.
- L-Glutamate <=> (S)-1-Pyrroline-5-carboxylate. (S)-1-Pyrroline-5-carboxylate + NAD+ + 2 H2O <=> L-Glutamate + NADH + H+ (R00707, EC 1.2.1.88). Catalysed by RHH-type transcriptional regulator, proline utilization regulon repressor / proline dehydrogenase / delta 1-pyrroline-5-carboxylate dehydrogenase: putA.
- 2-Oxoglutarate <=> L-Glutamate. L-Glutamate + NAD+ + H2O <=> 2-Oxoglutarate + Ammonia + NADH + H+ (R00243, EC 1.4.1.2). Catalysed by glutamate dehydrogenase: HU718_013215.
- Glyoxylate <=> 2-Hydroxy-3-oxopropanoate. 2 Glyoxylate <=> 2-Hydroxy-3-oxopropanoate + CO2 (R00013, EC 4.1.1.47). Catalysed by tartronate-semialdehyde synthase: gcl (HU718_009215).
- Glyoxylate <=> Glycolate. Glycolate + NADP+ <=> Glyoxylate + NADPH + H+ (R00465, EC 1.1.1.79). Catalysed by glyoxylate/hydroxypyruvate/2-ketogluconate reductase: HU718_005805.
- (4R)-4-Hydroxy-2-oxoglutarate <=> L-erythro-4-Hydroxyglutamate. L-erythro-4-Hydroxyglutamate + 2-Oxoglutarate <=> (4R)-4-Hydroxy-2-oxoglutarate + L-Glutamate (R05052, EC 2.6.1.1). Catalysed by aspartate aminotransferase: HU718_014645; aspartate aminotransferase: HU718_008730.
- L-erythro-4-Hydroxyglutamate <=> L-1-Pyrroline-3-hydroxy-5-carboxylate. L-1-Pyrroline-3-hydroxy-5-carboxylate + NAD+ + 2 H2O <=> L-erythro-4-Hydroxyglutamate + NADH + H+ (R04444, EC 1.2.1.88). Catalysed by RHH-type transcriptional regulator, proline utilization regulon repressor / proline dehydrogenase / delta 1-pyrroline-5-carboxylate dehydrogenase: putA.
- L-erythro-4-Hydroxyglutamate <=> L-1-Pyrroline-3-hydroxy-5-carboxylate. L-1-Pyrroline-3-hydroxy-5-carboxylate + NADP+ + 2 H2O <=> L-erythro-4-Hydroxyglutamate + NADPH + H+ (R04445, EC 1.2.1.88). Catalysed by RHH-type transcriptional regulator, proline utilization regulon repressor / proline dehydrogenase / delta 1-pyrroline-5-carboxylate dehydrogenase: putA.
- L-erythro-4-Hydroxyglutamate <=> L-4-Hydroxyglutamate semialdehyde. L-erythro-4-Hydroxyglutamate + NADH + H+ <=> L-4-Hydroxyglutamate semialdehyde + NAD+ + H2O (R05051, EC 1.2.1.88). Catalysed by RHH-type transcriptional regulator, proline utilization regulon repressor / proline dehydrogenase / delta 1-pyrroline-5-carboxylate dehydrogenase: putA.
- Glyoxylate <=> Glycolate. Glycolate + Acceptor <=> Glyoxylate + Reduced acceptor (R00476, EC 1.1.99.14). Catalysed by glycolate dehydrogenase FAD-linked subunit: glcD; glycolate dehydrogenase FAD-binding subunit: glcE; glycolate dehydrogenase iron-sulfur subunit: glcF.
- Pyridoxine <=> Pyridoxine phosphate. ATP + Pyridoxine <=> ADP + Pyridoxine phosphate (R01909, EC 2.7.1.35). Catalysed by pyridoxine kinase: pdxY (HU718_000710).
- Hydroxypyruvate <=> 2-Hydroxy-3-oxopropanoate (R01394, EC 5.3.1.22). Catalysed by hydroxypyruvate isomerase: hyi (HU718_009210).
- Glycine <=> L-Threonine. L-Threonine <=> Glycine + Acetaldehyde (R00751, EC 4.1.2.48). Catalysed by threonine aldolase: ltaE (HU718_023215), HU718_028095.
- Glycine <=> Hydrogen cyanide. Glycine + 2 Acceptor <=> Hydrogen cyanide + CO2 + 2 Reduced acceptor (R05704, EC 1.4.99.5). Catalysed by hydrogen cyanide synthase HcnA: hcnA (HU718_018845); hydrogen cyanide synthase HcnB: hcnB (HU718_018840); hydrogen cyanide synthase HcnC: hcnC (HU718_018835).
- Ammonia <=> Carbamoyl phosphate. ATP + Ammonia + HCO3- <=> ADP + Carbamoyl phosphate + H2O (R00150, EC 2.7.2.2). Catalysed by carbamate kinase: arcC (HU718_023750).
- alpha-Aminopropiononitrile <=> Alanine. alpha-Aminopropiononitrile + 2 H2O <=> Alanine + Ammonia (R03542, EC 3.5.5.1). Catalysed by nitrilase: HU718_015995.
- gamma-Amino-gamma-cyanobutanoate <=> Glutamate. gamma-Amino-gamma-cyanobutanoate + 2 H2O <=> Glutamate + Ammonia (R01887, EC 3.5.5.1). Catalysed by nitrilase: HU718_015995.
- Oxaloacetate <=> Pyruvate. Oxaloacetate <=> Pyruvate + CO2 (R00217, EC 4.1.1.112). Catalysed by oxaloacetate decarboxylase: HU718_011810.
- Acetate <=> Acetyl adenylate. ATP + Acetate <=> Diphosphate + Acetyl adenylate (R00316, EC 6.2.1.1). Catalysed by acetyl-CoA synthetase: HU718_015690, acs.
- Acetyl adenylate <=> Acetyl-CoA. Acetyl adenylate + CoA <=> AMP + Acetyl-CoA (R00236, EC 6.2.1.1). Catalysed by acetyl-CoA synthetase: HU718_015690, acs.
- Acetaldehyde <=> Acetate. Acetaldehyde + NAD+ + H2O <=> Acetate + NADH + H+ (R00710, EC 1.2.1.3). Catalysed by aldehyde dehydrogenase (NAD+): HU718_015140, HU718_017755; alcohol / (R,R)-butanediol / aldehyde dehydrogenase: HU718_012335.
- Acetaldehyde <=> Acetate. Acetaldehyde + NADP+ + H2O <=> Acetate + NADPH + H+ (R00711, EC 1.2.1.-). Catalysed by aldehyde dehydrogenase: HU718_026925.
- Acetaldehyde <=> Phosphonoacetaldehyde. Phosphonoacetaldehyde + H2O <=> Acetaldehyde + Orthophosphate (R00747, EC 3.11.1.1). Catalysed by phosphonoacetaldehyde hydrolase: HU718_012950, HU718_019670.
- D-Ribose 1,5-bisphosphate <=> 5-Phospho-alpha-D-ribose 1-diphosphate. D-Ribose 1,5-bisphosphate + ATP <=> 5-Phospho-alpha-D-ribose 1-diphosphate + ADP (R06836, EC 2.7.4.23). Catalysed by ribose 1,5-bisphosphokinase: phnN (HU718_023160).
- Pyruvate <=> Acetyl-CoA. Pyruvate + CoA + NAD+ <=> Acetyl-CoA + CO2 + NADH + H+ (R00209, EC 1.2.1.104). Catalysed by pyruvate dehydrogenase E1 component: aceE (HU718_003345), mdeB (HU718_017260); dihydrolipoyl dehydrogenase: lpdA; pyruvate dehydrogenase E2 component (dihydrolipoyllysine-residue acetyltransferase): aceF (HU718_003340).
- Pyruvate <=> (R)-Lactate. (R)-Lactate + Acceptor <=> Pyruvate + Reduced acceptor (R00297, EC 1.1.99.6). Catalysed by D-lactate dehydrogenase: HU718_004845.
- Pyruvate <=> (R)-Lactate. (R)-Lactate + NAD+ <=> Pyruvate + NADH + H+ (R00704, EC 1.1.1.28). Catalysed by D-lactate dehydrogenase: HU718_022720.
- Pyruvate <=> L-Cysteine. L-Cysteine + H2O <=> Hydrogen sulfide + Pyruvate + Ammonia (R00782, EC 4.4.1.1, 4.4.1.13, 4.4.1.28). Catalysed by cystathionine gamma-lyase: HU718_012915; cysteine-S-conjugate beta-lyase: HU718_014860; L-cysteine desulfidase: HU718_007380.
- L-Cystine <=> Thiocysteine. L-Cystine + H2O <=> Pyruvate + Ammonia + Thiocysteine (R02408, EC 4.4.1.1, 4.4.1.13). Catalysed by cystathionine gamma-lyase: HU718_012915; cysteine-S-conjugate beta-lyase: HU718_014860.
- L-Cysteate <=> 3-Sulfopyruvate. L-Cysteate + 2-Oxoglutarate <=> 3-Sulfopyruvate + L-Glutamate (R02433, EC 2.6.1.1). Catalysed by aspartate aminotransferase: HU718_014645; aspartate aminotransferase: HU718_008730.
- D-Alanine <=> D-Alanyl-D-alanine. ATP + 2 D-Alanine <=> ADP + Orthophosphate + D-Alanyl-D-alanine (R01150, EC 6.3.2.4). Catalysed by D-alanine-D-alanine ligase: HU718_025230.
- Pyruvate <=> Mercaptopyruvate. Mercaptopyruvate + Thioredoxin <=> Hydrogen sulfide + Pyruvate + Thioredoxin disulfide (R03105, EC 2.8.1.2). Catalysed by thiosulfate/3-mercaptopyruvate sulfurtransferase: rhdA (HU718_003565), HU718_028750.
- L-Cysteine <=> D-Cysteine (R00903, EC 5.1.1.10). Catalysed by amino-acid racemase: HU718_016295.
- D-Cysteine <=> Pyruvate. D-Cysteine + H2O <=> Hydrogen sulfide + Ammonia + Pyruvate (R01874, EC 4.4.1.15). Catalysed by D-cysteine desulfhydrase: HU718_002220.
- Pyruvate <=> Acetate. Pyruvate + Ubiquinone + H2O <=> Acetate + Ubiquinol + CO2 (R03145, EC 1.2.5.1). Catalysed by pyruvate dehydrogenase (quinone): HU718_016905.
- 3-Sulfinylpyruvate <=> 3-Sulfino-L-alanine. 3-Sulfino-L-alanine + 2-Oxoglutarate <=> 3-Sulfinylpyruvate + L-Glutamate (R02619, EC 2.6.1.1). Catalysed by aspartate aminotransferase: HU718_014645; aspartate aminotransferase: HU718_008730.
- L-Cysteine + [Enzyme]-cysteine <=> [Enzyme]-S-sulfanylcysteine. [Enzyme]-cysteine + L-Cysteine <=> [Enzyme]-S-sulfanylcysteine + L-Alanine (R07460, EC 2.8.1.7). Catalysed by cysteine desulfurase: HU718_020980, HU718_024965.
- Mercaptopyruvate <=> L-Cysteine. L-Cysteine + 2-Oxoglutarate <=> Mercaptopyruvate + Glutamate (R00896, EC 2.6.1.1). Catalysed by aspartate aminotransferase: HU718_014645; aspartate aminotransferase: HU718_008730.
- Phosphoenolpyruvate <=> Pyruvate. Nucleoside triphosphate + Pyruvate <=> NDP + Phosphoenolpyruvate (R02320, EC 2.7.1.40). Catalysed by pyruvate kinase: pyk.
- Oxaloacetate <=> L-Aspartate. L-Aspartate + H2O + Oxygen <=> Oxaloacetate + Ammonia + Hydrogen peroxide (R00357, EC 1.4.3.16). Catalysed by L-aspartate oxidase: nadB.
- Glyoxylate <=> Glycolate. Glycolate + NAD+ <=> Glyoxylate + NADH + H+ (R00717, EC 1.1.1.29). Catalysed by glycerate dehydrogenase: HU718_025440.
- 2-Oxoglutarate <=> Succinyl-CoA. 2-Oxoglutarate + CoA + NAD+ <=> Succinyl-CoA + CO2 + NADH + H+ (R08549, EC 1.2.1.105). Catalysed by 2-oxoglutarate dehydrogenase E1 component: HU718_009300; dihydrolipoyl dehydrogenase: lpdA; 2-oxoglutarate dehydrogenase E2 component (dihydrolipoamide succinyltransferase): odhB.
- D-Glutamate <=> D-Glutamine. D-Glutamine + H2O <=> D-Glutamate + Ammonia (R01579, EC 3.5.1.2, 3.5.1.38). Catalysed by glutaminase: glsB; glutamin-(asparagin-)ase: HU718_010935.
- L-Glutamine <=> D-Glutamine (R00579, EC 5.1.1.10). Catalysed by amino-acid racemase: HU718_016295.
- 5'-Methylthioadenosine <=> 5'-S-Methyl-5'-thioinosine. 5'-Methylthioadenosine + H2O <=> 5'-S-Methyl-5'-thioinosine + Ammonia (R09660, EC 3.5.4.31). Catalysed by 5-methylthioadenosine/S-adenosylhomocysteine deaminase: HU718_021960.
- 5'-S-Methyl-5'-thioinosine <=> S-Methyl-5-thio-D-ribose 1-phosphate. 5'-S-Methyl-5'-thioinosine + Orthophosphate <=> Hypoxanthine + S-Methyl-5-thio-D-ribose 1-phosphate (R09668, EC 2.4.2.44). Catalysed by 5'-methylthioinosine phosphorylase: HU718_020770.
- 2-Methylpropanoyl-CoA <=> 2-Methylprop-2-enoyl-CoA. 2-Methylpropanoyl-CoA + Acceptor <=> 2-Methylprop-2-enoyl-CoA + Reduced acceptor (R02661, EC 1.3.8.1, 1.3.8.7). Catalysed by butyryl-CoA dehydrogenase: HU718_015675; acyl-CoA dehydrogenase: HU718_010330, HU718_019500.
- 2-Methylprop-2-enoyl-CoA <=> (S)-3-Hydroxyisobutyryl-CoA. 2-Methylprop-2-enoyl-CoA + H2O <=> (S)-3-Hydroxyisobutyryl-CoA (R04224, EC 4.2.1.17). Catalysed by enoyl-CoA hydratase: HU718_015670; 3-hydroxyacyl-CoA dehydrogenase / enoyl-CoA hydratase / 3-hydroxybutyryl-CoA epimerase: HU718_009965; 3-hydroxyacyl-CoA dehydrogenase / enoyl-CoA hydratase / 3-hydroxybutyryl-CoA epimerase / enoyl-CoA isomerase: fadB.
- (S)-3-Hydroxyisobutyrate <=> (S)-Methylmalonate semialdehyde. (S)-3-Hydroxyisobutyrate + NAD+ <=> (S)-Methylmalonate semialdehyde + NADH + H+ (R05066, EC 1.1.1.31). Catalysed by 3-hydroxyisobutyrate dehydrogenase: mmsB (HU718_004545).
- (S)-Methylmalonate semialdehyde <=> Propanoyl-CoA. (S)-Methylmalonate semialdehyde + CoA + NAD+ <=> Propanoyl-CoA + CO2 + NADH + H+ (R00935, EC 1.2.1.27). Catalysed by malonate-semialdehyde dehydrogenase (acetylating) / methylmalonate-semialdehyde dehydrogenase: HU718_004485, HU718_004540.
- (S)-Methylmalonate semialdehyde <=> Methylmalonate. (S)-Methylmalonate semialdehyde + NAD+ + H2O <=> Methylmalonate + NADH + H+ (R03869, EC 1.2.1.3). Catalysed by aldehyde dehydrogenase (NAD+): HU718_015140, HU718_017755.
- (S)-Methylmalonate semialdehyde <=> L-3-Aminoisobutanoate. L-Alanine + (S)-Methylmalonate semialdehyde <=> Pyruvate + L-3-Aminoisobutanoate (R04187, EC 2.6.1.18). Catalysed by beta-alanine--pyruvate transaminase: HU718_004480.
- (S)-Methylmalonate semialdehyde <=> L-3-Aminoisobutanoate. L-3-Aminoisobutanoate + 2-Oxoglutarate <=> (S)-Methylmalonate semialdehyde + L-Glutamate (R04188, EC 2.6.1.22). Catalysed by 4-aminobutyrate aminotransferase / (S)-3-amino-2-methylpropionate transaminase / 5-aminovalerate transaminase: gabT.
- 2-Methylpropanoyl-CoA <=> [Dihydrolipoyllysine-residue (2-methylpropanoyl)transferase] S-(2-methylpropanoyl)dihydrolipoyllysine. 2-Methylpropanoyl-CoA + Enzyme N6-(dihydrolipoyl)lysine <=> CoA + [Dihydrolipoyllysine-residue (2-methylpropanoyl)transferase] S-(2-methylpropanoyl)dihydrolipoyllysine (R02662, EC 2.3.1.168). Catalysed by 2-oxoisovalerate dehydrogenase E2 component (dihydrolipoyl transacylase): HU718_018690.
- D-Phenylalanine <=> Phenylpyruvate. D-Phenylalanine + H2O + Quinone <=> Phenylpyruvate + Ammonia + Hydroquinone (R01374, EC 1.4.5.1). Catalysed by D-amino-acid dehydrogenase: dadA (HU718_000040).
- Phenylpyruvate <=> 2-Hydroxyphenylacetate. Phenylpyruvate + Oxygen <=> 2-Hydroxyphenylacetate + CO2 (R01372, EC 1.13.11.27). Catalysed by 4-hydroxyphenylpyruvate dioxygenase: hppD.
- 2-Phenylacetamide <=> Phenylacetic acid. 2-Phenylacetamide + H2O <=> Phenylacetic acid + Ammonia (R02540, EC 3.5.1.4). Catalysed by amidase: HU718_014925.
- 3-Fumarylpyruvate <=> Fumarate + Pyruvate. 3-Fumarylpyruvate + H2O <=> Fumarate + Pyruvate (R01085, EC 3.7.1.20). Catalysed by fumarylpyruvate hydrolase: HU718_017830.
- L-Phenylalanine <=> N-Acetyl-L-phenylalanine. Acetyl-CoA + L-Phenylalanine <=> CoA + N-Acetyl-L-phenylalanine (R00693, EC 2.3.1.53). Catalysed by L-phenylalanine/L-methionine N-acetyltransferase: HU718_016300.
- L-Phenylalanine <=> 2-Phenylacetamide. L-Phenylalanine + Oxygen <=> 2-Phenylacetamide + CO2 (R00698, EC 1.11.1.21). Catalysed by catalase-peroxidase: katG (HU718_018010).
- L-Phenylalanine <=> L-Tyrosine. Tetrahydrobiopterin + L-Phenylalanine + Oxygen <=> Dihydrobiopterin + L-Tyrosine + H2O (R01795, EC 1.14.16.1). Catalysed by phenylalanine-4-hydroxylase: phhA (HU718_008740).
- L-Tyrosine + 3,4-Dihydroxy-L-phenylalanine <=> Dopaquinone. 3,4-Dihydroxy-L-phenylalanine + L-Tyrosine + Oxygen <=> Dopaquinone + 3,4-Dihydroxy-L-phenylalanine + H2O (R02078, EC 1.14.18.1). Catalysed by tyrosinase: HU718_018670.
- Mandelonitrile <=> Prunasin. Prunasin + H2O <=> Mandelonitrile + D-Glucose (R02558, EC 3.2.1.21). Catalysed by beta-glucosidase: bglX (HU718_007660).
- Prunasin <=> Amygdalin. Prunasin + D-Glucose <=> Amygdalin + H2O (R02985, EC 3.2.1.21). Catalysed by beta-glucosidase: bglX.
- Quercetin <=> Isoquercitrin. Isoquercitrin + H2O <=> Quercetin + beta-D-Glucose (R13065, EC 3.2.1.21). Catalysed by beta-glucosidase: bglX.
- 4-Coumaryl alcohol <=> p-Hydroxyphenyl lignin (R04007, EC 1.11.1.21). Catalysed by catalase-peroxidase: katG.
- Coniferyl alcohol <=> Guaiacyl lignin (R02596, EC 1.11.1.21). Catalysed by catalase-peroxidase: katG.
- Sinapyl alcohol <=> Syringyl lignin (R03919, EC 1.11.1.21). Catalysed by catalase-peroxidase: katG.

Name of this pathway: Metabolic pathways - Pseudomonas tensinigenes
KEGG pathway ptz01100
